AGORA2 Veillonella parvula ATCC 17745: Methionine and cysteine metabolism
Organism: Veillonella parvula ATCC 17745
26 reactions and 31 genes.

1. homoserine O-succinyltransferase, EC 2.3.1.46
   L-homoserine + Succinyl-CoA => Coenzyme A + O-Succinyl-L-homoserine  (cytosol)
   Genes: 686660.3.525.peg

2. O-succinylhomoserine lyase reversible, EC 4.2.99.9
   L-cysteine + O-Succinyl-L-homoserine <=> L-cystathionine + proton + Succinate  (cytosol)
   Genes: HMPREF1035_RS02760

3. cystathionine b-lyase, EC 4.4.1.8
   L-cystathionine + Water => L-homocysteine + Ammonium + Pyruvate  (cytosol)
   Genes: 686660.3.526_18.peg

4. Adenosylhomocysteinase, EC 3.3.1.1
   S-Adenosyl-L-homocysteine + Water <=> Adenosine + L-homocysteine  (cytosol)
   Genes: (WP_004695862.1 or HMPREF1035_RS07775) or HMPREF1035_RS03475

5. O-Acetyl-L-homoserine acetate-lyase, EC 2.5.1.49
   O-Acetyl-L-homoserine + Reduced thioredoxin + thiosulfate(2-) <=> Acetate + proton + L-homocysteine + Sulfite + Oxidized thioredoxin  (cytosol)
   Genes: HMPREF1035_RS02745

6. cysteine synthase (Thiosulfate), EC 2.5.1.47
   O-Acetyl-L-serine + Reduced thioredoxin + thiosulfate(2-) <=> Acetate + L-cysteine + proton + Sulfite + Oxidized thioredoxin  (cytosol)
   Genes: HMPREF1035_RS03325 or WP_004694163.1 or HMPREF1035_RS05525

7. Cysteine Desulfhydrase, EC 4.4.1.1
   L-cysteine + Water => Hydrogen sulfide + Ammonium + Pyruvate  (cytosol)
   Genes: WP_004693931.1 or HMPREF1035_RS02755

8. O-acetylhomoserine (thiol)-lyase, EC 2.5.1.49
   O-Acetyl-L-homoserine + Hydrogen sulfide => Acetate + proton + L-homocysteine  (cytosol)
   Genes: 686660.3.524.peg

9. Cystathionine Beta-Synthase, EC 4.2.1.22
   L-homocysteine + L-serine => L-cystathionine + Water  (cytosol)
   Genes: 686660.3.1049_5.peg or 686660.3.640_5.peg

10. homocysteine S-methyltransferase, EC 2.1.1.10
   S-Adenosyl-L-methionine + L-homocysteine => S-Adenosyl-L-homocysteine + proton + L-methionine  (cytosol)
   Genes: 686660.3.437.peg

11. Methyltransferase, EC 2.1.1.-
   5 Methyltetrahydropteroyltri L glutamate + S-Adenosyl-L-homocysteine + proton <=> S-Adenosyl-L-methionine + Tetrahydropteroyltri L glutamate  (cytosol)
   Genes: WP_004693284.1

12. S-adenosyl-L-methionine:S-adenosyl-L-methionine 3-amino-3-carboxypropyltransferase
   3 S-Adenosyl-L-methionine <=> 3 5-Methylthioadenosine + 4 proton + Nicotianamine  (cytosol)
   Genes: HMPREF1035_RS05525 or WP_004694163.1 or HMPREF1035_RS03325

13. Methionine Adenosyltransferase, EC 2.5.1.6
   ATP + Water + L-methionine => S-Adenosyl-L-methionine + hydrogenphosphate + Diphosphate  (cytosol)
   Genes: HMPREF1035_RS07280

14. L-methionine-S-oxide reductase, reversible, EC 1.8.4.13, 1.8.4.14
   L-Methionine Sulfoxide + Reduced thioredoxin <=> Water + L-methionine + Oxidized thioredoxin  (cytosol)
   Genes: HMPREF1035_RS01195

15. Homocysteine Methyltransferase, EC 2.1.1.10
   L-homocysteine + S-Methyl-L-methionine => proton + 2 L-methionine  (cytosol)
   Genes: WP_038149768.1 or HMPREF1035_RS02305

16. Methionine Synthase, EC 2.1.1.13
   5-Methyltetrahydrofolate + L-homocysteine => proton + L-methionine + 5,6,7,8-Tetrahydrofolate  (cytosol)
   Genes: 686660.3.58.peg

17. cysteine synthase, EC 2.5.1.47
   O-Acetyl-L-serine + Hydrogen sulfide => Acetate + L-cysteine + proton  (cytosol)
   Genes: 686660.3.1049_5.peg or 686660.3.640_5.peg

18. O-Acetyl-L-homoserine succinate-lyase (adding cysteine), EC 2.5.1.48
   O-Acetyl-L-homoserine + L-cysteine => Acetate + L-cystathionine + proton  (cytosol)
   Genes: 686660.3.527.peg

19. O-succinylhomoserine lyase (H2S), irreversible, EC 4.2.99.9
   Hydrogen sulfide + O-Succinyl-L-homoserine => proton + L-homocysteine + Succinate  (cytosol)
   Genes: HMPREF1035_RS02745

20. 3-sulfolactate bisulfite-lyase
   3-Sulfolactate <=> proton + Pyruvate + Sulfite  (cytosol)
   Genes: HMPREF1035_RS06520 or WP_004695332.1

21. 3-Mercaptopyruvate:Cyanide Sulfurtransferase, EC 2.8.1.2
   3-mercaptopyruvate + Sulfite => Pyruvate + thiosulfate(2-)  (cytosol)
   Genes: HMPREF1035_RS03015

22. O-succinylhomoserine lyase (elimination)
   Water + O-Succinyl-L-homoserine => 2-Oxobutanoate + proton + Ammonium + Succinate  (cytosol)
   Genes: HMPREF1035_RS02760

23. 3-Mercaptolactate:NAD+ Oxidoreductase, EC 1.1.1.27
   3-Mercaptolactate + Nicotinamide adenine dinucleotide <=> proton + 3-mercaptopyruvate + Nicotinamide adenine dinucleotide - reduced  (cytosol)
   Genes: HMPREF1035_RS06675 or WP_004695406.1

24. 3-Mercaptopyruvate Sulfurtransferase, EC 2.8.1.2
   hydrogen cyanide + 3-mercaptopyruvate => proton + Pyruvate + thiocyanate  (cytosol)
   Genes: HMPREF1035_RS03015

25. Serine acetyltransferase (EC 2.3.1.30)
   Acetyl-CoA + L-serine => O-Acetyl-L-serine + Coenzyme A  (cytosol)
   Genes: 686660.3.639_1.peg

26. L-Serine Ammonia-Lyase Ec:4.3.1.17
   L-serine => Ammonium + Pyruvate  (cytosol)
   Genes: HMPREF1035_RS05820 and HMPREF1035_RS05815

Genes: WP_004693284.1, WP_004695862.1, HMPREF1035_RS07775, HMPREF1035_RS03475, 686660.3.524.peg, HMPREF1035_RS02745, HMPREF1035_RS05525, WP_004694163.1, HMPREF1035_RS03325, WP_004693931.1, HMPREF1035_RS02755, 686660.3.1049_5.peg, 686660.3.640_5.peg, 686660.3.526_18.peg, 686660.3.437.peg, WP_038149768.1, HMPREF1035_RS02305, HMPREF1035_RS03015, 686660.3.525.peg, HMPREF1035_RS06675, WP_004695406.1, HMPREF1035_RS07280, 686660.3.527.peg, 686660.3.58.peg, HMPREF1035_RS01195, 686660.3.639_1.peg, HMPREF1035_RS02760, HMPREF1035_RS06520, WP_004695332.1, HMPREF1035_RS05820, HMPREF1035_RS05815